Phosphatidylethanolamine Biosynthesis PE(20:4(5Z,8Z,11Z,14Z)/20:3(8Z,11Z,14Z)) (SMP0131518, PW133186)

Organism: Mus musculus
Category: Metabolite Pathway / Metabolic
Propagated by homology from PW016436

Summary
Phosphatidylethanolamines (PE) are a class of phospholipids that incorporate a phosphoric acid headgroup into a diacylglycerol backbone. They are the second most abundant phospholipid in eukaryotic cell membranes, and contrary to phosphatidylcholine, it is concentrated with phosphatidylserine in the cell membrane's inner leaflet. In Homo sapiens, there exist two phosphatidylethanolamine biosynthesis pathways. In the visualization, all enzymes that are dark green in colour are membrane-localized. The first pathway synthesizes phosphatidylethanolamine from ethanolamine via the Kennedy pathway. First, the cytosol-localized enzyme choline/ethanolamine kinase catalyzes the conversion of choline into phosphocholine. Second, choline-phosphate cytidylyltransferase, localized to the endoplasmic reticulum membrane, catalyzes the conversion of phosphocholine to CDP-choline. Last, choline/ethanolaminephosphotransferase catalyzes phosphatidylcholine biosynthesis from CDP-choline. It requires either magnesium or manganese ions as cofactors. Phosphatidylethanolamine is also synthesized from phosphatidylserine at the mitochondrial inner membrane by phosphatidylserine decarboxylase. Phosphatidylserine, itself, is synthesized using a base-exchange reaction with phosphatidylcholine. This reaction is catalyzed by phosphatidylserine synthase which is located in the endoplasmic reticulum membrane.

Reactions among these elements
1. Ethanolamine + Adenosine triphosphate => O-Phosphoethanolamine + Adenosine diphosphate + Hydrogen Ion; enzyme: Choline/ethanolamine kinase (Chka)
2. Cytidine triphosphate + O-Phosphoethanolamine => Pyrophosphate + CDP-ethanolamine; enzyme: Ethanolamine-phosphate cytidylyltransferase (Pcyt2)
3. CDP-ethanolamine + DG(20:4(5Z,8Z,11Z,14Z)/20:3(8Z,11Z,14Z)/0:0) => Cytidine monophosphate + PE(20:4(5Z,8Z,11Z,14Z)/20:3(8Z,11Z,14Z)); enzyme: Choline/ethanolaminephosphotransferase
4. PC(20:4(5Z,8Z,11Z,14Z)/20:3(8Z,11Z,14Z)) + L-Serine => Choline + PS(20:4(5Z,8Z,11Z,14Z)/20:3(8Z,11Z,14Z)); enzyme: Phosphatidylserine synthase
5. PS(20:4(5Z,8Z,11Z,14Z)/20:3(8Z,11Z,14Z)) => PE(20:4(5Z,8Z,11Z,14Z)/20:3(8Z,11Z,14Z)) + Carbon dioxide; enzyme: Phosphatidylserine decarboxylase

Proteins
Ethanolamine-phosphate cytidylyltransferase (Pcyt2, Q922E4)

Metabolites
Adenosine diphosphate; Adenosine triphosphate; Carbon dioxide; CDP-ethanolamine; Choline; Cytidine monophosphate; Cytidine triphosphate; DG(20:4(5Z,8Z,11Z,14Z)/20:3(8Z,11Z,14Z)/0:0); Ethanolamine; Hydrogen Ion; L-Serine; O-Phosphoethanolamine; PC(20:4(5Z,8Z,11Z,14Z)/20:3(8Z,11Z,14Z)); PE(20:4(5Z,8Z,11Z,14Z)/20:3(8Z,11Z,14Z)); Phosphatidylcholine; PS(20:4(5Z,8Z,11Z,14Z)/20:3(8Z,11Z,14Z)); Pyrophosphate

References
PMID 9714798, PMID 10706593, PMID 19468303, PMID 15489334, PMID 21183079, PMID 9516423